Pathway: DNA replication - Synechococcus sp. CC9902
KEGG pathway sye03030
Organism: Synechococcus sp. CC9902 (Prokaryotes > Bacteria > Cyanobacteriota > Synechococcus)
Genes are placed on KEGG's reference pathway by orthology. The organism may not use every step.
Class: Genetic Information Processing > Replication and repair

A complex network of interacting proteins and enzymes is required for DNA replication. Generally, DNA replication follows a multistep enzymatic pathway. At the DNA replication fork, a DNA helicase (DnaB or MCM complex) precedes the DNA synthetic machinery and unwinds the duplex parental DNA in cooperation with the SSB or RPA. On the leading strand, replication occurs continuously in a 5 to 3 direction, whereas on the lagging strand, DNA replication occurs discontinuously by synthesis and joining of short Okazaki fragments. In prokaryotes, the leading strand replication apparatus consists of a DNA polymerase (pol III core), a sliding clamp (beta), and a clamp loader (gamma delta complex). The DNA primase (DnaG) is needed to form RNA primers. Normally, during replication of the lagging-strand DNA template, an RNA primer is removed either by an RNase H or by the 5 to 3 exonuclease activity of DNA pol I, and the DNA ligase joins the Okazaki fragments. In eukaryotes, three DNA polymerases (alpha, delta, and epsilon) have been identified. DNA primase forms a permanent complex with DNA polymerase alpha. PCNA and RFC function as a clamp and a clamp loader. FEN 1 and RNase H1 remove the RNA from the Okazaki fragments and DNA ligase I joins the DNA.

Genes:
Syncc9902_1315: DNA polymerase III, epsilon subunit [K02342; EC 2.7.7.7]
Syncc9902_1301: DNA polymerase III, alpha subunit [K02337; EC 2.7.7.7]
Syncc9902_0058: DNA polymerase III, tau subunit [K02343; EC 2.7.7.7]
Syncc9902_0313: DNA polymerase III, delta prime subunit [K02341; EC 2.7.7.7]
Syncc9902_0072: DNA polymerase III, delta subunit [K02340; EC 2.7.7.7]
Syncc9902_0001: DNA polymerase III, beta subunit [K02338; EC 2.7.7.7]
Syncc9902_2194: primary replicative DNA helicase [K02314; EC 5.6.2.3]
Syncc9902_1295: DNA primase [K02316; EC 2.7.7.101]
Syncc9902_0148: Single-strand binding protein [K03111]
Syncc9902_2151: RNase HI [K03469; EC 3.1.26.4]
Syncc9902_2028: RNase HII [K03470; EC 3.1.26.4]
Syncc9902_2205: DNA ligase (NAD+) [K01972; EC 6.5.1.2]
